# Propanoate metabolism - Pseudomonas sp. JY-Q
KEGG pathway psjy00640
Organism: Pseudomonas sp. JY-Q (Prokaryotes > Bacteria > other Gammaproteobacteria > Pseudomonas)
Projected from a reference pathway through KEGG orthologs, so not all of it need apply to this organism.
Class: Metabolism > Carbohydrate metabolism

Methylcitrate cycle (module M00982, complete in this genome):
Step 1: Oxaloacetate + Propanoyl-CoA <=> 2-Methylcitrate. 2-Methylcitrate + CoA <=> Propanoyl-CoA + Oxaloacetate + H2O (R00931, EC 2.3.3.5). Catalysed by 2-methylcitrate synthase: AA098_10040.
Step 2: 2-Methylcitrate => 2-Methyl-trans-aconitate. 2-Methylcitrate <=> 2-Methyl-trans-aconitate + H2O (R11263, EC 4.2.1.117). Catalysed by 2-methylcitrate dehydratase (2-methyl-trans-aconitate forming): AA098_10045.
Step 3: 2-Methyl-trans-aconitate <=> (Z)-But-2-ene-1,2,3-tricarboxylate (R11264, EC 5.3.3.-). Catalysed by 2-methylaconitate isomerase: AA098_10050.
* Alternative to steps 2-3: 2-Methylcitrate => (Z)-But-2-ene-1,2,3-tricarboxylate. 2-Methylcitrate <=> (Z)-But-2-ene-1,2,3-tricarboxylate + H2O (R04424, EC 4.2.1.79). Catalysed by 2-methylcitrate dehydratase: prpD (AA098_10055).
Step 4: (Z)-But-2-ene-1,2,3-tricarboxylate <=> (2S,3R)-3-Hydroxybutane-1,2,3-tricarboxylate. (2S,3R)-3-Hydroxybutane-1,2,3-tricarboxylate <=> (Z)-But-2-ene-1,2,3-tricarboxylate + H2O (R04425, EC 4.2.1.99). Catalysed by aconitate hydratase 2 / 2-methylisocitrate dehydratase: AA098_10060; aconitate hydratase A / 2-methylisocitrate dehydratase: AA098_09015.
Step 5: (2S,3R)-3-Hydroxybutane-1,2,3-tricarboxylate <=> Succinate. (2S,3R)-3-Hydroxybutane-1,2,3-tricarboxylate <=> Pyruvate + Succinate (R00409, EC 4.1.3.30). Catalysed by isocitrate/methylisocitrate lyase: AA098_18770; methylisocitrate lyase: prpB (AA098_10035).
Step 6: Succinate => Fumarate. Quinone + Succinate <=> Hydroquinone + Fumarate (R02164, EC 1.3.5.1). Catalysed by succinate dehydrogenase flavoprotein subunit: sdhA (AA098_19205); succinate dehydrogenase iron-sulfur subunit: sdhB (AA098_19200); succinate dehydrogenase cytochrome b subunit: AA098_19215; succinate dehydrogenase membrane anchor subunit: AA098_19210.
Step 7: Fumarate => (S)-Malate. (S)-Malate <=> Fumarate + H2O (R01082, EC 4.2.1.2). Catalysed by fumarate hydratase, class I: AA098_22950; fumarate hydratase, class II: AA098_07420, aspA (AA098_22700).
Step 8: (S)-Malate => Oxaloacetate. (S)-Malate + NAD+ <=> Oxaloacetate + NADH + H+ (R00342, EC 1.1.1.37). Catalysed by malate dehydrogenase: AA098_24115. Alternatively: (S)-Malate + Quinone <=> Oxaloacetate + Hydroquinone (R00361, EC 1.1.5.4). Catalysed by malate dehydrogenase (quinone): AA098_20845, AA098_23685.

Further reactions:
* Propanoyl-CoA <=> Propenoyl-CoA. Electron-transferring flavoprotein + Propanoyl-CoA <=> Reduced electron-transferring flavoprotein + Propenoyl-CoA (R04432, EC 1.3.8.1). Catalysed by butyryl-CoA dehydrogenase: AA098_09560.
* Propenoyl-CoA <=> 3-Hydroxypropionyl-CoA. 3-Hydroxypropionyl-CoA <=> Propenoyl-CoA + H2O (R03045, EC 4.2.1.17). Catalysed by enoyl-CoA hydratase: AA098_09565, AA098_14265; 3-hydroxyacyl-CoA dehydrogenase / enoyl-CoA hydratase / 3-hydroxybutyryl-CoA epimerase / enoyl-CoA isomerase: fadB (AA098_09130).
* 3-Oxopropanoate => Acetyl-CoA. 3-Oxopropanoate + CoA + NAD+ <=> Acetyl-CoA + CO2 + NADH + H+ (R00705, EC 1.2.1.18, 1.2.1.27). Catalysed by malonate-semialdehyde dehydrogenase (acetylating) / methylmalonate-semialdehyde dehydrogenase: AA098_24425, AA098_04555.
* 3-Oxopropanoate => Acetyl-CoA. 3-Oxopropanoate + CoA + NADP+ <=> Acetyl-CoA + CO2 + NADPH + H+ (R00706, EC 1.2.1.18). Catalysed by malonate-semialdehyde dehydrogenase (acetylating) / methylmalonate-semialdehyde dehydrogenase: AA098_24425, AA098_04555.
* Propanoyl-CoA <=> Propionyladenylate. Propionyladenylate + CoA <=> AMP + Propanoyl-CoA (R00926, EC 6.2.1.1, 6.2.1.17). Catalysed by acetyl-CoA synthetase: AA098_20230, AA098_04350, AA098_09545; propionyl-CoA synthetase: prpE (AA098_10535).
* Propionyladenylate <=> Propanoate. ATP + Propanoate <=> Diphosphate + Propionyladenylate (R01354, EC 6.2.1.1, 6.2.1.17). Catalysed by acetyl-CoA synthetase: AA098_20230, AA098_04350, AA098_09545; propionyl-CoA synthetase: prpE.
* Propanoyl phosphate <=> Propanoyl-CoA. Propanoyl-CoA + Orthophosphate <=> Propanoyl phosphate + CoA (R00921, EC 2.3.1.8). Catalysed by phosphate acetyltransferase: AA098_23570.
* Thiamin diphosphate + 2-Oxobutanoate => 2-(alpha-Hydroxypropyl)thiamine diphosphate. 2-Oxobutanoate + Thiamin diphosphate <=> 2-(alpha-Hydroxypropyl)thiamine diphosphate + CO2 (R10996, EC 1.2.4.4). Catalysed by 2-oxoisovalerate dehydrogenase E1 component subunit alpha: AA098_20065; 2-oxoisovalerate dehydrogenase E1 component subunit beta: AA098_20070.
* 2-(alpha-Hydroxypropyl)thiamine diphosphate + Enzyme N6-(lipoyl)lysine <=> Enzyme N6-(S-propyldihydrolipoyl)lysine + Thiamin diphosphate (R10997, EC 1.2.4.4). Catalysed by 2-oxoisovalerate dehydrogenase E1 component subunit alpha: AA098_20065; 2-oxoisovalerate dehydrogenase E1 component subunit beta: AA098_20070.
* Enzyme N6-(S-propyldihydrolipoyl)lysine => Enzyme N6-(dihydrolipoyl)lysine + Propanoyl-CoA. Propanoyl-CoA + Enzyme N6-(dihydrolipoyl)lysine <=> CoA + Enzyme N6-(S-propyldihydrolipoyl)lysine (R10998, EC 2.3.1.168). Catalysed by 2-oxoisovalerate dehydrogenase E2 component (dihydrolipoyl transacylase): AA098_20075.
* Enzyme N6-(dihydrolipoyl)lysine => Enzyme N6-(lipoyl)lysine. Enzyme N6-(dihydrolipoyl)lysine + NAD+ <=> Enzyme N6-(lipoyl)lysine + NADH + H+ (R07618, EC 1.8.1.4). Catalysed by dihydrolipoyl dehydrogenase: AA098_19185, AA098_20080, AA098_00150.
* 3-Oxopropanoate <=> beta-Alanine. L-Alanine + 3-Oxopropanoate <=> Pyruvate + beta-Alanine (R00907, EC 2.6.1.18). Catalysed by beta-alanine--pyruvate transaminase: AA098_24430.
* Acetyl-CoA => Malonyl-CoA. ATP + Acetyl-CoA + HCO3- <=> ADP + Orthophosphate + Malonyl-CoA (R00742, EC 6.4.1.2). Catalysed by acetyl-CoA carboxylase, biotin carboxylase subunit: AA098_18595, AA098_24620; acetyl-CoA carboxylase carboxyl transferase subunit alpha: AA098_06355; acetyl-CoA carboxylase carboxyl transferase subunit beta: AA098_08495; acetyl-CoA carboxylase biotin carboxyl carrier protein: AA098_18590, AA098_18600, AA098_24615.
* (S)-Methylmalonate semialdehyde => Propanoyl-CoA. (S)-Methylmalonate semialdehyde + CoA + NAD+ <=> Propanoyl-CoA + CO2 + NADH + H+ (R00935, EC 1.2.1.27). Catalysed by malonate-semialdehyde dehydrogenase (acetylating) / methylmalonate-semialdehyde dehydrogenase: AA098_24425, AA098_04555.
* Succinate <=> Succinyl-CoA. ATP + Succinate + CoA <=> ADP + Orthophosphate + Succinyl-CoA (R00405, EC 6.2.1.5). Catalysed by succinyl-CoA synthetase alpha subunit: AA098_19175; succinyl-CoA synthetase beta subunit: sucC (AA098_19180).

Modules complete in this genome:
* Methylcitrate cycle (M00982)
